One subsystem of ecModel (SysBioChalmers/EnzymeConstrained_humanModels), a genome-scale metabolic model of Homo sapiens: 332 reactions and 29 genes (part 3 of 3).

reaction | equation | compartment | EC | gene rule | PMID
(No22) | 4.5612e-06 prot_Q9UHK6 [extracellular] + pmet_HMR_6486 [mitochondria] => 7-carboxy-alpha-chromanol [mitochondria] + AMP [mitochondria] + H2O2 [mitochondria] + NADH [mitochondria] + PPi [mitochondria] + propanoyl-CoA [mitochondria] | several | - | AMACR | -
(No2) | 1.5288e-07 prot_Q99714 [extracellular] + pmet_HMR_6484 [mitochondria] => 9-carboxy-alpha-chromanol [mitochondria] + acetyl-CoA [mitochondria] + AMP [mitochondria] + H2O2 [mitochondria] + NADH [mitochondria] + PPi [mitochondria] | several | - | HSD17B10 | -
(No3) | 2.3837e-06 prot_P40939 [extracellular] + pmet_HMR_6484 [mitochondria] => 9-carboxy-alpha-chromanol [mitochondria] + acetyl-CoA [mitochondria] + AMP [mitochondria] + H2O2 [mitochondria] + NADH [mitochondria] + PPi [mitochondria] | several | - | HADHA | -
(No4) | 12.8601 prot_O15254 [extracellular] + pmet_HMR_6484 [mitochondria] => 9-carboxy-alpha-chromanol [mitochondria] + acetyl-CoA [mitochondria] + AMP [mitochondria] + H2O2 [mitochondria] + NADH [mitochondria] + PPi [mitochondria] | several | - | ACOX3 | -
(No5) | 8.4175e-07 prot_O00154 [extracellular] + pmet_HMR_6484 [mitochondria] => 9-carboxy-alpha-chromanol [mitochondria] + acetyl-CoA [mitochondria] + AMP [mitochondria] + H2O2 [mitochondria] + NADH [mitochondria] + PPi [mitochondria] | several | - | ACOT7 | -
(No6) | 1.5964e-07 prot_O14734 [extracellular] + pmet_HMR_6484 [mitochondria] => 9-carboxy-alpha-chromanol [mitochondria] + acetyl-CoA [mitochondria] + AMP [mitochondria] + H2O2 [mitochondria] + NADH [mitochondria] + PPi [mitochondria] | several | - | ACOT8 | -
(No7) | 8.4175e-07 prot_P49753 [extracellular] + pmet_HMR_6484 [mitochondria] => 9-carboxy-alpha-chromanol [mitochondria] + acetyl-CoA [mitochondria] + AMP [mitochondria] + H2O2 [mitochondria] + NADH [mitochondria] + PPi [mitochondria] | several | - | ACOT2 | -
(No8) | 4.9017e-08 prot_P30084 [extracellular] + pmet_HMR_6484 [mitochondria] => 9-carboxy-alpha-chromanol [mitochondria] + acetyl-CoA [mitochondria] + AMP [mitochondria] + H2O2 [mitochondria] + NADH [mitochondria] + PPi [mitochondria] | several | - | ECHS1 | -
(No9) | 4.6296e-05 prot_Q6PCB7 [extracellular] + pmet_HMR_6484 [mitochondria] => 9-carboxy-alpha-chromanol [mitochondria] + acetyl-CoA [mitochondria] + AMP [mitochondria] + H2O2 [mitochondria] + NADH [mitochondria] + PPi [mitochondria] | several | - | SLC27A1 | -
(No10) | 1.4172e-06 prot_P51659 [extracellular] + pmet_HMR_6484 [mitochondria] => 9-carboxy-alpha-chromanol [mitochondria] + acetyl-CoA [mitochondria] + AMP [mitochondria] + H2O2 [mitochondria] + NADH [mitochondria] + PPi [mitochondria] | several | - | HSD17B4 | -
(No11) | 1.8769e-05 prot_P55084 [extracellular] + pmet_HMR_6484 [mitochondria] => 9-carboxy-alpha-chromanol [mitochondria] + acetyl-CoA [mitochondria] + AMP [mitochondria] + H2O2 [mitochondria] + NADH [mitochondria] + PPi [mitochondria] | several | - | HADHB | -
(No12) | 1.5288e-07 prot_Q16836 [extracellular] + pmet_HMR_6484 [mitochondria] => 9-carboxy-alpha-chromanol [mitochondria] + acetyl-CoA [mitochondria] + AMP [mitochondria] + H2O2 [mitochondria] + NADH [mitochondria] + PPi [mitochondria] | several | - | HADH | -
(No13) | 0.0095785 prot_O14975 [extracellular] + pmet_HMR_6484 [mitochondria] => 9-carboxy-alpha-chromanol [mitochondria] + acetyl-CoA [mitochondria] + AMP [mitochondria] + H2O2 [mitochondria] + NADH [mitochondria] + PPi [mitochondria] | several | - | SLC27A2 | -
(No14) | 4.6296e-05 prot_Q5K4L6 [extracellular] + pmet_HMR_6484 [mitochondria] => 9-carboxy-alpha-chromanol [mitochondria] + acetyl-CoA [mitochondria] + AMP [mitochondria] + H2O2 [mitochondria] + NADH [mitochondria] + PPi [mitochondria] | several | - | SLC27A3 | -
(No15) | 4.6296e-05 prot_Q4L235 [extracellular] + pmet_HMR_6484 [mitochondria] => 9-carboxy-alpha-chromanol [mitochondria] + acetyl-CoA [mitochondria] + AMP [mitochondria] + H2O2 [mitochondria] + NADH [mitochondria] + PPi [mitochondria] | several | - | AASDH | -
(No16) | 12.8601 prot_Q15067 [extracellular] + pmet_HMR_6484 [mitochondria] => 9-carboxy-alpha-chromanol [mitochondria] + acetyl-CoA [mitochondria] + AMP [mitochondria] + H2O2 [mitochondria] + NADH [mitochondria] + PPi [mitochondria] | several | - | ACOX1 | -
(No17) | 4.6296e-05 prot_Q96CM8 [extracellular] + pmet_HMR_6484 [mitochondria] => 9-carboxy-alpha-chromanol [mitochondria] + acetyl-CoA [mitochondria] + AMP [mitochondria] + H2O2 [mitochondria] + NADH [mitochondria] + PPi [mitochondria] | several | - | ACSF2 | -
(No18) | 4.6296e-05 prot_Q6P1M0 [extracellular] + pmet_HMR_6484 [mitochondria] => 9-carboxy-alpha-chromanol [mitochondria] + acetyl-CoA [mitochondria] + AMP [mitochondria] + H2O2 [mitochondria] + NADH [mitochondria] + PPi [mitochondria] | several | - | SLC27A4 | -
(No19) | 1.8769e-05 prot_P42765 [extracellular] + pmet_HMR_6484 [mitochondria] => 9-carboxy-alpha-chromanol [mitochondria] + acetyl-CoA [mitochondria] + AMP [mitochondria] + H2O2 [mitochondria] + NADH [mitochondria] + PPi [mitochondria] | several | - | ACAA2 | -
(No20) | 4.6296e-05 prot_Q4G176 [extracellular] + pmet_HMR_6484 [mitochondria] => 9-carboxy-alpha-chromanol [mitochondria] + acetyl-CoA [mitochondria] + AMP [mitochondria] + H2O2 [mitochondria] + NADH [mitochondria] + PPi [mitochondria] | several | - | ACSF3 | -
(No21) | 8.4175e-07 prot_Q86TX2 [extracellular] + pmet_HMR_6484 [mitochondria] => 9-carboxy-alpha-chromanol [mitochondria] + acetyl-CoA [mitochondria] + AMP [mitochondria] + H2O2 [mitochondria] + NADH [mitochondria] + PPi [mitochondria] | several | - | ACOT1 | -
(No22) | 4.5612e-06 prot_Q9UHK6 [extracellular] + pmet_HMR_6484 [mitochondria] => 9-carboxy-alpha-chromanol [mitochondria] + acetyl-CoA [mitochondria] + AMP [mitochondria] + H2O2 [mitochondria] + NADH [mitochondria] + PPi [mitochondria] | several | - | AMACR | -
(No1) | alpha-tocotrienol [cytosol] + H+ [cytosol] + NADPH [cytosol] + O2 [cytosol] + 0.0006065 prot_Q9HBI6 [extracellular] => 13-hydroxy-alpha-tocotrienol [cytosol] + H2O [cytosol] + NADP+ [cytosol] | several | - | CYP4F11 | -
(No1) | 13-hydroxy-alpha-tocotrienol [cytosol] + NADPH [cytosol] + O2 [cytosol] + 0.0006065 prot_Q9HBI6 [extracellular] => 13-carboxy-alpha-tocotrienol [cytosol] + H+ [cytosol] + H2O [cytosol] + NADP+ [cytosol] | several | - | CYP4F11 | -
(arm) | 13-carboxy-alpha-tocotrienol + ATP + CoA + 3 H+ + H2O + NAD+ + O2 => pmet_HMR_6432 | mitochondria | - | ACAA1 or HSD17B10 or HADHA or ACOX3 or ACOT7 or ACOT8 or ACOT2 or ECHS1 or SLC27A1 or HSD17B4 or HADHB or HADH or SLC27A2 or SLC27A3 or AASDH or ACOX1 or ACSF2 or SLC27A4 or ACAA2 or ACSF3 or ACOT1 or AMACR | -
(No1) | 1.8769e-05 prot_P09110 [extracellular] + pmet_HMR_6432 [mitochondria] => 11-carboxy-alpha-tocotrienol [mitochondria] + AMP [mitochondria] + H2O2 [mitochondria] + NADH [mitochondria] + PPi [mitochondria] + propanoyl-CoA [mitochondria] | several | - | ACAA1 | -
(arm) | 11-carboxy-alpha-tocotrienol + ATP + CoA + H+ + H2O + NAD+ + O2 => pmet_HMR_6433 | mitochondria | - | ACAA1 or HSD17B10 or HADHA or ACOX3 or ACOT7 or ACOT8 or DECR1 or ACOT2 or ECHS1 or SLC27A1 or HSD17B4 or HADHB or HADH or SLC27A2 or SLC27A3 or AASDH or ACOX1 or ACSF2 or SLC27A4 or ACAA2 or ECI1 or ACSF3 or ACOT1 or ECI2 or AMACR or DECR2 | -
(No1) | 1.8769e-05 prot_P09110 [extracellular] + pmet_HMR_6433 [mitochondria] => 9-carboxy-alpha-tocotrienol [mitochondria] + acetyl-CoA [mitochondria] + AMP [mitochondria] + H2O2 [mitochondria] + NADH [mitochondria] + PPi [mitochondria] | several | - | ACAA1 | -
HMR_6434 | 9-carboxy-alpha-tocotrienol + ATP + CoA + 3 H+ + H2O + NAD+ + O2 => 7-carboxy-alpha-tocotrienol + AMP + H2O2 + NADH + PPi + propanoyl-CoA | mitochondria | - | - | -
(arm) | 7-carboxy-alpha-tocotrienol + ATP + CoA + 3 H+ + H2O + NAD+ + O2 => pmet_HMR_6435 | mitochondria | - | ACAA1 or HSD17B10 or HADHA or ACOX3 or ACOT7 or ACOT8 or DECR1 or ACOT2 or ECHS1 or SLC27A1 or HSD17B4 or HADHB or HADH or SLC27A2 or SLC27A3 or AASDH or ACOX1 or ACSF2 or SLC27A4 or ACAA2 or ECI1 or ACSF3 or ACOT1 or ECI2 or AMACR or DECR2 | -
(No1) | 1.8769e-05 prot_P09110 [extracellular] + pmet_HMR_6435 [mitochondria] => 5-carboxy-alpha-chromanol [mitochondria] + acetyl-CoA [mitochondria] + AMP [mitochondria] + H2O2 [mitochondria] + NADH [mitochondria] + PPi [mitochondria] | several | - | ACAA1 | -
(No2) | 1.5288e-07 prot_Q99714 [extracellular] + pmet_HMR_6435 [mitochondria] => 5-carboxy-alpha-chromanol [mitochondria] + acetyl-CoA [mitochondria] + AMP [mitochondria] + H2O2 [mitochondria] + NADH [mitochondria] + PPi [mitochondria] | several | - | HSD17B10 | -
(No3) | 2.3837e-06 prot_P40939 [extracellular] + pmet_HMR_6435 [mitochondria] => 5-carboxy-alpha-chromanol [mitochondria] + acetyl-CoA [mitochondria] + AMP [mitochondria] + H2O2 [mitochondria] + NADH [mitochondria] + PPi [mitochondria] | several | - | HADHA | -
(No4) | 12.8601 prot_O15254 [extracellular] + pmet_HMR_6435 [mitochondria] => 5-carboxy-alpha-chromanol [mitochondria] + acetyl-CoA [mitochondria] + AMP [mitochondria] + H2O2 [mitochondria] + NADH [mitochondria] + PPi [mitochondria] | several | - | ACOX3 | -
(No5) | 8.4175e-07 prot_O00154 [extracellular] + pmet_HMR_6435 [mitochondria] => 5-carboxy-alpha-chromanol [mitochondria] + acetyl-CoA [mitochondria] + AMP [mitochondria] + H2O2 [mitochondria] + NADH [mitochondria] + PPi [mitochondria] | several | - | ACOT7 | -
(No6) | 1.5964e-07 prot_O14734 [extracellular] + pmet_HMR_6435 [mitochondria] => 5-carboxy-alpha-chromanol [mitochondria] + acetyl-CoA [mitochondria] + AMP [mitochondria] + H2O2 [mitochondria] + NADH [mitochondria] + PPi [mitochondria] | several | - | ACOT8 | -
(No7) | 6.4094e-05 prot_Q16698 [extracellular] + pmet_HMR_6435 [mitochondria] => 5-carboxy-alpha-chromanol [mitochondria] + acetyl-CoA [mitochondria] + AMP [mitochondria] + H2O2 [mitochondria] + NADH [mitochondria] + PPi [mitochondria] | several | - | DECR1 | -
(No8) | 8.4175e-07 prot_P49753 [extracellular] + pmet_HMR_6435 [mitochondria] => 5-carboxy-alpha-chromanol [mitochondria] + acetyl-CoA [mitochondria] + AMP [mitochondria] + H2O2 [mitochondria] + NADH [mitochondria] + PPi [mitochondria] | several | - | ACOT2 | -
(No9) | 4.9017e-08 prot_P30084 [extracellular] + pmet_HMR_6435 [mitochondria] => 5-carboxy-alpha-chromanol [mitochondria] + acetyl-CoA [mitochondria] + AMP [mitochondria] + H2O2 [mitochondria] + NADH [mitochondria] + PPi [mitochondria] | several | - | ECHS1 | -
(No10) | 4.6296e-05 prot_Q6PCB7 [extracellular] + pmet_HMR_6435 [mitochondria] => 5-carboxy-alpha-chromanol [mitochondria] + acetyl-CoA [mitochondria] + AMP [mitochondria] + H2O2 [mitochondria] + NADH [mitochondria] + PPi [mitochondria] | several | - | SLC27A1 | -
(No11) | 1.4172e-06 prot_P51659 [extracellular] + pmet_HMR_6435 [mitochondria] => 5-carboxy-alpha-chromanol [mitochondria] + acetyl-CoA [mitochondria] + AMP [mitochondria] + H2O2 [mitochondria] + NADH [mitochondria] + PPi [mitochondria] | several | - | HSD17B4 | -
(No12) | 1.8769e-05 prot_P55084 [extracellular] + pmet_HMR_6435 [mitochondria] => 5-carboxy-alpha-chromanol [mitochondria] + acetyl-CoA [mitochondria] + AMP [mitochondria] + H2O2 [mitochondria] + NADH [mitochondria] + PPi [mitochondria] | several | - | HADHB | -
(No13) | 1.5288e-07 prot_Q16836 [extracellular] + pmet_HMR_6435 [mitochondria] => 5-carboxy-alpha-chromanol [mitochondria] + acetyl-CoA [mitochondria] + AMP [mitochondria] + H2O2 [mitochondria] + NADH [mitochondria] + PPi [mitochondria] | several | - | HADH | -
(No14) | 0.0095785 prot_O14975 [extracellular] + pmet_HMR_6435 [mitochondria] => 5-carboxy-alpha-chromanol [mitochondria] + acetyl-CoA [mitochondria] + AMP [mitochondria] + H2O2 [mitochondria] + NADH [mitochondria] + PPi [mitochondria] | several | - | SLC27A2 | -
(No15) | 4.6296e-05 prot_Q5K4L6 [extracellular] + pmet_HMR_6435 [mitochondria] => 5-carboxy-alpha-chromanol [mitochondria] + acetyl-CoA [mitochondria] + AMP [mitochondria] + H2O2 [mitochondria] + NADH [mitochondria] + PPi [mitochondria] | several | - | SLC27A3 | -
(No16) | 4.6296e-05 prot_Q4L235 [extracellular] + pmet_HMR_6435 [mitochondria] => 5-carboxy-alpha-chromanol [mitochondria] + acetyl-CoA [mitochondria] + AMP [mitochondria] + H2O2 [mitochondria] + NADH [mitochondria] + PPi [mitochondria] | several | - | AASDH | -
(No17) | 12.8601 prot_Q15067 [extracellular] + pmet_HMR_6435 [mitochondria] => 5-carboxy-alpha-chromanol [mitochondria] + acetyl-CoA [mitochondria] + AMP [mitochondria] + H2O2 [mitochondria] + NADH [mitochondria] + PPi [mitochondria] | several | - | ACOX1 | -
(No18) | 4.6296e-05 prot_Q96CM8 [extracellular] + pmet_HMR_6435 [mitochondria] => 5-carboxy-alpha-chromanol [mitochondria] + acetyl-CoA [mitochondria] + AMP [mitochondria] + H2O2 [mitochondria] + NADH [mitochondria] + PPi [mitochondria] | several | - | ACSF2 | -
(No19) | 4.6296e-05 prot_Q6P1M0 [extracellular] + pmet_HMR_6435 [mitochondria] => 5-carboxy-alpha-chromanol [mitochondria] + acetyl-CoA [mitochondria] + AMP [mitochondria] + H2O2 [mitochondria] + NADH [mitochondria] + PPi [mitochondria] | several | - | SLC27A4 | -
(No20) | 1.8769e-05 prot_P42765 [extracellular] + pmet_HMR_6435 [mitochondria] => 5-carboxy-alpha-chromanol [mitochondria] + acetyl-CoA [mitochondria] + AMP [mitochondria] + H2O2 [mitochondria] + NADH [mitochondria] + PPi [mitochondria] | several | - | ACAA2 | -
(No21) | 1.0175e-05 prot_P42126 [extracellular] + pmet_HMR_6435 [mitochondria] => 5-carboxy-alpha-chromanol [mitochondria] + acetyl-CoA [mitochondria] + AMP [mitochondria] + H2O2 [mitochondria] + NADH [mitochondria] + PPi [mitochondria] | several | - | ECI1 | -
(No22) | 4.6296e-05 prot_Q4G176 [extracellular] + pmet_HMR_6435 [mitochondria] => 5-carboxy-alpha-chromanol [mitochondria] + acetyl-CoA [mitochondria] + AMP [mitochondria] + H2O2 [mitochondria] + NADH [mitochondria] + PPi [mitochondria] | several | - | ACSF3 | -
(No23) | 8.4175e-07 prot_Q86TX2 [extracellular] + pmet_HMR_6435 [mitochondria] => 5-carboxy-alpha-chromanol [mitochondria] + acetyl-CoA [mitochondria] + AMP [mitochondria] + H2O2 [mitochondria] + NADH [mitochondria] + PPi [mitochondria] | several | - | ACOT1 | -
(No24) | 1.0175e-05 prot_O75521 [extracellular] + pmet_HMR_6435 [mitochondria] => 5-carboxy-alpha-chromanol [mitochondria] + acetyl-CoA [mitochondria] + AMP [mitochondria] + H2O2 [mitochondria] + NADH [mitochondria] + PPi [mitochondria] | several | - | ECI2 | -
(No25) | 4.5612e-06 prot_Q9UHK6 [extracellular] + pmet_HMR_6435 [mitochondria] => 5-carboxy-alpha-chromanol [mitochondria] + acetyl-CoA [mitochondria] + AMP [mitochondria] + H2O2 [mitochondria] + NADH [mitochondria] + PPi [mitochondria] | several | - | AMACR | -
(No26) | 6.4094e-05 prot_Q9NUI1 [extracellular] + pmet_HMR_6435 [mitochondria] => 5-carboxy-alpha-chromanol [mitochondria] + acetyl-CoA [mitochondria] + AMP [mitochondria] + H2O2 [mitochondria] + NADH [mitochondria] + PPi [mitochondria] | several | - | DECR2 | -
(No2) | 1.5288e-07 prot_Q99714 [extracellular] + pmet_HMR_6433 [mitochondria] => 9-carboxy-alpha-tocotrienol [mitochondria] + acetyl-CoA [mitochondria] + AMP [mitochondria] + H2O2 [mitochondria] + NADH [mitochondria] + PPi [mitochondria] | several | - | HSD17B10 | -
(No3) | 2.3837e-06 prot_P40939 [extracellular] + pmet_HMR_6433 [mitochondria] => 9-carboxy-alpha-tocotrienol [mitochondria] + acetyl-CoA [mitochondria] + AMP [mitochondria] + H2O2 [mitochondria] + NADH [mitochondria] + PPi [mitochondria] | several | - | HADHA | -
(No4) | 12.8601 prot_O15254 [extracellular] + pmet_HMR_6433 [mitochondria] => 9-carboxy-alpha-tocotrienol [mitochondria] + acetyl-CoA [mitochondria] + AMP [mitochondria] + H2O2 [mitochondria] + NADH [mitochondria] + PPi [mitochondria] | several | - | ACOX3 | -
(No5) | 8.4175e-07 prot_O00154 [extracellular] + pmet_HMR_6433 [mitochondria] => 9-carboxy-alpha-tocotrienol [mitochondria] + acetyl-CoA [mitochondria] + AMP [mitochondria] + H2O2 [mitochondria] + NADH [mitochondria] + PPi [mitochondria] | several | - | ACOT7 | -
(No6) | 1.5964e-07 prot_O14734 [extracellular] + pmet_HMR_6433 [mitochondria] => 9-carboxy-alpha-tocotrienol [mitochondria] + acetyl-CoA [mitochondria] + AMP [mitochondria] + H2O2 [mitochondria] + NADH [mitochondria] + PPi [mitochondria] | several | - | ACOT8 | -
(No7) | 6.4094e-05 prot_Q16698 [extracellular] + pmet_HMR_6433 [mitochondria] => 9-carboxy-alpha-tocotrienol [mitochondria] + acetyl-CoA [mitochondria] + AMP [mitochondria] + H2O2 [mitochondria] + NADH [mitochondria] + PPi [mitochondria] | several | - | DECR1 | -
(No8) | 8.4175e-07 prot_P49753 [extracellular] + pmet_HMR_6433 [mitochondria] => 9-carboxy-alpha-tocotrienol [mitochondria] + acetyl-CoA [mitochondria] + AMP [mitochondria] + H2O2 [mitochondria] + NADH [mitochondria] + PPi [mitochondria] | several | - | ACOT2 | -
(No9) | 4.9017e-08 prot_P30084 [extracellular] + pmet_HMR_6433 [mitochondria] => 9-carboxy-alpha-tocotrienol [mitochondria] + acetyl-CoA [mitochondria] + AMP [mitochondria] + H2O2 [mitochondria] + NADH [mitochondria] + PPi [mitochondria] | several | - | ECHS1 | -
(No10) | 4.6296e-05 prot_Q6PCB7 [extracellular] + pmet_HMR_6433 [mitochondria] => 9-carboxy-alpha-tocotrienol [mitochondria] + acetyl-CoA [mitochondria] + AMP [mitochondria] + H2O2 [mitochondria] + NADH [mitochondria] + PPi [mitochondria] | several | - | SLC27A1 | -
(No11) | 1.4172e-06 prot_P51659 [extracellular] + pmet_HMR_6433 [mitochondria] => 9-carboxy-alpha-tocotrienol [mitochondria] + acetyl-CoA [mitochondria] + AMP [mitochondria] + H2O2 [mitochondria] + NADH [mitochondria] + PPi [mitochondria] | several | - | HSD17B4 | -
(No12) | 1.8769e-05 prot_P55084 [extracellular] + pmet_HMR_6433 [mitochondria] => 9-carboxy-alpha-tocotrienol [mitochondria] + acetyl-CoA [mitochondria] + AMP [mitochondria] + H2O2 [mitochondria] + NADH [mitochondria] + PPi [mitochondria] | several | - | HADHB | -
(No13) | 1.5288e-07 prot_Q16836 [extracellular] + pmet_HMR_6433 [mitochondria] => 9-carboxy-alpha-tocotrienol [mitochondria] + acetyl-CoA [mitochondria] + AMP [mitochondria] + H2O2 [mitochondria] + NADH [mitochondria] + PPi [mitochondria] | several | - | HADH | -
(No14) | 0.0095785 prot_O14975 [extracellular] + pmet_HMR_6433 [mitochondria] => 9-carboxy-alpha-tocotrienol [mitochondria] + acetyl-CoA [mitochondria] + AMP [mitochondria] + H2O2 [mitochondria] + NADH [mitochondria] + PPi [mitochondria] | several | - | SLC27A2 | -
(No15) | 4.6296e-05 prot_Q5K4L6 [extracellular] + pmet_HMR_6433 [mitochondria] => 9-carboxy-alpha-tocotrienol [mitochondria] + acetyl-CoA [mitochondria] + AMP [mitochondria] + H2O2 [mitochondria] + NADH [mitochondria] + PPi [mitochondria] | several | - | SLC27A3 | -
(No16) | 4.6296e-05 prot_Q4L235 [extracellular] + pmet_HMR_6433 [mitochondria] => 9-carboxy-alpha-tocotrienol [mitochondria] + acetyl-CoA [mitochondria] + AMP [mitochondria] + H2O2 [mitochondria] + NADH [mitochondria] + PPi [mitochondria] | several | - | AASDH | -
(No17) | 12.8601 prot_Q15067 [extracellular] + pmet_HMR_6433 [mitochondria] => 9-carboxy-alpha-tocotrienol [mitochondria] + acetyl-CoA [mitochondria] + AMP [mitochondria] + H2O2 [mitochondria] + NADH [mitochondria] + PPi [mitochondria] | several | - | ACOX1 | -
(No18) | 4.6296e-05 prot_Q96CM8 [extracellular] + pmet_HMR_6433 [mitochondria] => 9-carboxy-alpha-tocotrienol [mitochondria] + acetyl-CoA [mitochondria] + AMP [mitochondria] + H2O2 [mitochondria] + NADH [mitochondria] + PPi [mitochondria] | several | - | ACSF2 | -
(No19) | 4.6296e-05 prot_Q6P1M0 [extracellular] + pmet_HMR_6433 [mitochondria] => 9-carboxy-alpha-tocotrienol [mitochondria] + acetyl-CoA [mitochondria] + AMP [mitochondria] + H2O2 [mitochondria] + NADH [mitochondria] + PPi [mitochondria] | several | - | SLC27A4 | -
(No20) | 1.8769e-05 prot_P42765 [extracellular] + pmet_HMR_6433 [mitochondria] => 9-carboxy-alpha-tocotrienol [mitochondria] + acetyl-CoA [mitochondria] + AMP [mitochondria] + H2O2 [mitochondria] + NADH [mitochondria] + PPi [mitochondria] | several | - | ACAA2 | -
(No21) | 1.0175e-05 prot_P42126 [extracellular] + pmet_HMR_6433 [mitochondria] => 9-carboxy-alpha-tocotrienol [mitochondria] + acetyl-CoA [mitochondria] + AMP [mitochondria] + H2O2 [mitochondria] + NADH [mitochondria] + PPi [mitochondria] | several | - | ECI1 | -
(No22) | 4.6296e-05 prot_Q4G176 [extracellular] + pmet_HMR_6433 [mitochondria] => 9-carboxy-alpha-tocotrienol [mitochondria] + acetyl-CoA [mitochondria] + AMP [mitochondria] + H2O2 [mitochondria] + NADH [mitochondria] + PPi [mitochondria] | several | - | ACSF3 | -
(No23) | 8.4175e-07 prot_Q86TX2 [extracellular] + pmet_HMR_6433 [mitochondria] => 9-carboxy-alpha-tocotrienol [mitochondria] + acetyl-CoA [mitochondria] + AMP [mitochondria] + H2O2 [mitochondria] + NADH [mitochondria] + PPi [mitochondria] | several | - | ACOT1 | -
(No24) | 1.0175e-05 prot_O75521 [extracellular] + pmet_HMR_6433 [mitochondria] => 9-carboxy-alpha-tocotrienol [mitochondria] + acetyl-CoA [mitochondria] + AMP [mitochondria] + H2O2 [mitochondria] + NADH [mitochondria] + PPi [mitochondria] | several | - | ECI2 | -
(No25) | 4.5612e-06 prot_Q9UHK6 [extracellular] + pmet_HMR_6433 [mitochondria] => 9-carboxy-alpha-tocotrienol [mitochondria] + acetyl-CoA [mitochondria] + AMP [mitochondria] + H2O2 [mitochondria] + NADH [mitochondria] + PPi [mitochondria] | several | - | AMACR | -
(No26) | 6.4094e-05 prot_Q9NUI1 [extracellular] + pmet_HMR_6433 [mitochondria] => 9-carboxy-alpha-tocotrienol [mitochondria] + acetyl-CoA [mitochondria] + AMP [mitochondria] + H2O2 [mitochondria] + NADH [mitochondria] + PPi [mitochondria] | several | - | DECR2 | -
(No2) | 1.5288e-07 prot_Q99714 [extracellular] + pmet_HMR_6432 [mitochondria] => 11-carboxy-alpha-tocotrienol [mitochondria] + AMP [mitochondria] + H2O2 [mitochondria] + NADH [mitochondria] + PPi [mitochondria] + propanoyl-CoA [mitochondria] | several | - | HSD17B10 | -
(No3) | 2.3837e-06 prot_P40939 [extracellular] + pmet_HMR_6432 [mitochondria] => 11-carboxy-alpha-tocotrienol [mitochondria] + AMP [mitochondria] + H2O2 [mitochondria] + NADH [mitochondria] + PPi [mitochondria] + propanoyl-CoA [mitochondria] | several | - | HADHA | -
(No4) | 12.8601 prot_O15254 [extracellular] + pmet_HMR_6432 [mitochondria] => 11-carboxy-alpha-tocotrienol [mitochondria] + AMP [mitochondria] + H2O2 [mitochondria] + NADH [mitochondria] + PPi [mitochondria] + propanoyl-CoA [mitochondria] | several | - | ACOX3 | -
(No5) | 8.4175e-07 prot_O00154 [extracellular] + pmet_HMR_6432 [mitochondria] => 11-carboxy-alpha-tocotrienol [mitochondria] + AMP [mitochondria] + H2O2 [mitochondria] + NADH [mitochondria] + PPi [mitochondria] + propanoyl-CoA [mitochondria] | several | - | ACOT7 | -
(No6) | 1.5964e-07 prot_O14734 [extracellular] + pmet_HMR_6432 [mitochondria] => 11-carboxy-alpha-tocotrienol [mitochondria] + AMP [mitochondria] + H2O2 [mitochondria] + NADH [mitochondria] + PPi [mitochondria] + propanoyl-CoA [mitochondria] | several | - | ACOT8 | -
(No7) | 8.4175e-07 prot_P49753 [extracellular] + pmet_HMR_6432 [mitochondria] => 11-carboxy-alpha-tocotrienol [mitochondria] + AMP [mitochondria] + H2O2 [mitochondria] + NADH [mitochondria] + PPi [mitochondria] + propanoyl-CoA [mitochondria] | several | - | ACOT2 | -
(No8) | 4.9017e-08 prot_P30084 [extracellular] + pmet_HMR_6432 [mitochondria] => 11-carboxy-alpha-tocotrienol [mitochondria] + AMP [mitochondria] + H2O2 [mitochondria] + NADH [mitochondria] + PPi [mitochondria] + propanoyl-CoA [mitochondria] | several | - | ECHS1 | -
(No9) | 4.6296e-05 prot_Q6PCB7 [extracellular] + pmet_HMR_6432 [mitochondria] => 11-carboxy-alpha-tocotrienol [mitochondria] + AMP [mitochondria] + H2O2 [mitochondria] + NADH [mitochondria] + PPi [mitochondria] + propanoyl-CoA [mitochondria] | several | - | SLC27A1 | -
(No10) | 1.4172e-06 prot_P51659 [extracellular] + pmet_HMR_6432 [mitochondria] => 11-carboxy-alpha-tocotrienol [mitochondria] + AMP [mitochondria] + H2O2 [mitochondria] + NADH [mitochondria] + PPi [mitochondria] + propanoyl-CoA [mitochondria] | several | - | HSD17B4 | -
(No11) | 1.8769e-05 prot_P55084 [extracellular] + pmet_HMR_6432 [mitochondria] => 11-carboxy-alpha-tocotrienol [mitochondria] + AMP [mitochondria] + H2O2 [mitochondria] + NADH [mitochondria] + PPi [mitochondria] + propanoyl-CoA [mitochondria] | several | - | HADHB | -
(No12) | 1.5288e-07 prot_Q16836 [extracellular] + pmet_HMR_6432 [mitochondria] => 11-carboxy-alpha-tocotrienol [mitochondria] + AMP [mitochondria] + H2O2 [mitochondria] + NADH [mitochondria] + PPi [mitochondria] + propanoyl-CoA [mitochondria] | several | - | HADH | -
(No13) | 0.0095785 prot_O14975 [extracellular] + pmet_HMR_6432 [mitochondria] => 11-carboxy-alpha-tocotrienol [mitochondria] + AMP [mitochondria] + H2O2 [mitochondria] + NADH [mitochondria] + PPi [mitochondria] + propanoyl-CoA [mitochondria] | several | - | SLC27A2 | -
(No14) | 4.6296e-05 prot_Q5K4L6 [extracellular] + pmet_HMR_6432 [mitochondria] => 11-carboxy-alpha-tocotrienol [mitochondria] + AMP [mitochondria] + H2O2 [mitochondria] + NADH [mitochondria] + PPi [mitochondria] + propanoyl-CoA [mitochondria] | several | - | SLC27A3 | -
(No15) | 4.6296e-05 prot_Q4L235 [extracellular] + pmet_HMR_6432 [mitochondria] => 11-carboxy-alpha-tocotrienol [mitochondria] + AMP [mitochondria] + H2O2 [mitochondria] + NADH [mitochondria] + PPi [mitochondria] + propanoyl-CoA [mitochondria] | several | - | AASDH | -
(No16) | 12.8601 prot_Q15067 [extracellular] + pmet_HMR_6432 [mitochondria] => 11-carboxy-alpha-tocotrienol [mitochondria] + AMP [mitochondria] + H2O2 [mitochondria] + NADH [mitochondria] + PPi [mitochondria] + propanoyl-CoA [mitochondria] | several | - | ACOX1 | -
(No17) | 4.6296e-05 prot_Q96CM8 [extracellular] + pmet_HMR_6432 [mitochondria] => 11-carboxy-alpha-tocotrienol [mitochondria] + AMP [mitochondria] + H2O2 [mitochondria] + NADH [mitochondria] + PPi [mitochondria] + propanoyl-CoA [mitochondria] | several | - | ACSF2 | -
(No18) | 4.6296e-05 prot_Q6P1M0 [extracellular] + pmet_HMR_6432 [mitochondria] => 11-carboxy-alpha-tocotrienol [mitochondria] + AMP [mitochondria] + H2O2 [mitochondria] + NADH [mitochondria] + PPi [mitochondria] + propanoyl-CoA [mitochondria] | several | - | SLC27A4 | -
(No19) | 1.8769e-05 prot_P42765 [extracellular] + pmet_HMR_6432 [mitochondria] => 11-carboxy-alpha-tocotrienol [mitochondria] + AMP [mitochondria] + H2O2 [mitochondria] + NADH [mitochondria] + PPi [mitochondria] + propanoyl-CoA [mitochondria] | several | - | ACAA2 | -
(No20) | 4.6296e-05 prot_Q4G176 [extracellular] + pmet_HMR_6432 [mitochondria] => 11-carboxy-alpha-tocotrienol [mitochondria] + AMP [mitochondria] + H2O2 [mitochondria] + NADH [mitochondria] + PPi [mitochondria] + propanoyl-CoA [mitochondria] | several | - | ACSF3 | -
(No21) | 8.4175e-07 prot_Q86TX2 [extracellular] + pmet_HMR_6432 [mitochondria] => 11-carboxy-alpha-tocotrienol [mitochondria] + AMP [mitochondria] + H2O2 [mitochondria] + NADH [mitochondria] + PPi [mitochondria] + propanoyl-CoA [mitochondria] | several | - | ACOT1 | -
(No22) | 4.5612e-06 prot_Q9UHK6 [extracellular] + pmet_HMR_6432 [mitochondria] => 11-carboxy-alpha-tocotrienol [mitochondria] + AMP [mitochondria] + H2O2 [mitochondria] + NADH [mitochondria] + PPi [mitochondria] + propanoyl-CoA [mitochondria] | several | - | AMACR | -
(No1) | gamma-tocotrienol [cytosol] + H+ [cytosol] + NADPH [cytosol] + O2 [cytosol] + 0.0006065 prot_Q9HBI6 [extracellular] => 13-hydroxy-gamma-tocotrienol [cytosol] + H2O [cytosol] + NADP+ [cytosol] | several | - | CYP4F11 | -
(No1) | 13-hydroxy-gamma-tocotrienol [cytosol] + NADPH [cytosol] + O2 [cytosol] + 0.0006065 prot_Q9HBI6 [extracellular] => 13-carboxy-gamma-tocotrienol [cytosol] + H+ [cytosol] + H2O [cytosol] + NADP+ [cytosol] | several | - | CYP4F11 | -
(No1) | gamma-tocopherol [cytosol] + H+ [cytosol] + NADPH [cytosol] + O2 [cytosol] + 0.0006065 prot_Q9HBI6 [extracellular] => 13-hydroxy-gamma-tocopherol [cytosol] + H2O [cytosol] + NADP+ [cytosol] | several | - | CYP4F11 | -
(No1) | 13-hydroxy-gamma-tocopherol [cytosol] + NADPH [cytosol] + O2 [cytosol] + 0.0006065 prot_Q9HBI6 [extracellular] => 13-carboxy-gamma-tocopherol [cytosol] + H+ [cytosol] + H2O [cytosol] + NADP+ [cytosol] | several | - | CYP4F11 | -
(No1) | alpha-tocopherol [cytosol] + H+ [cytosol] + NADPH [cytosol] + O2 [cytosol] + 0.0006065 prot_Q9HBI6 [extracellular] => 13-hydroxy-alpha-tocopherol [cytosol] + H2O [cytosol] + NADP+ [cytosol] | several | - | CYP4F11 | -
(No1) | 13-hydroxy-alpha-tocopherol [cytosol] + NADPH [cytosol] + O2 [cytosol] + 0.0006065 prot_Q9HBI6 [extracellular] => 13-carboxy-alpha-tocopherol [cytosol] + H+ [cytosol] + H2O [cytosol] + NADP+ [cytosol] | several | - | CYP4F11 | -
(No1) | gamma-CEHC-glucuronide [cytosol] + H2O [cytosol] + 1.0064e-06 prot_P08236 [extracellular] => gamma-carboxyethyl-hydroxychroman [cytosol] + glucuronate [cytosol] + H+ [cytosol] | several | - | GUSB | -
(reversible) (No1) | gamma-carboxyethyl-hydroxychroman [cytosol] + glucuronate [cytosol] + H+ [cytosol] + 1.0064e-06 prot_P08236 [extracellular] => gamma-CEHC-glucuronide [cytosol] + H2O [cytosol] | several | - | GUSB | -
(No1) | 3-carboxy-alpha-chromanol [cytosol] + UDP-glucuronate [cytosol] + 1.9399e-07 prot_P36537 [extracellular] => alpha-CEHC-glucuronide [cytosol] + UDP [cytosol] | several | - | UGT2B10 | -
(No1) | alpha-CEHC-glucuronide [cytosol] + H2O [cytosol] + 1.0064e-06 prot_P08236 [extracellular] => 3-carboxy-alpha-chromanol [cytosol] + glucuronate [cytosol] + H+ [cytosol] | several | - | GUSB | -

Subsystem: Vitamin E metabolism